One subsystem of Path2Models BMID000000142779, a genome-scale metabolic model of Helicobacter pylori (strain F57): 1 reaction and 1 gene.
The model assigns no subsystems; reactions are grouped by the KEGG pathway of their KEGG reaction, so a group may be only a fragment of its pathway. Arrows are two-way because the pipeline did not curate directions.

- sedoheptulose 7-phosphate(2-) + 1-deoxy-1-imino-D-erythrose 4-phosphate <=> 3-amino-3-deoxy-D-fructose 6-phosphate + D-ribose 5-phosphate in the intracellular. sedoheptulose-7-phosphate:D-glyceraldehyde-3-phosphate glycolaldehydetransferase (EC 2.2.1.-, 2.2.1.1), encoded by HPF57_0412. KEGG R06590.

Subsystem: Biosynthesis of ansamycins